Mismatch repair - Chlamydia trachomatis G/SotonG1
KEGG pathway ctrg03430
Organism: Chlamydia trachomatis G/SotonG1 (Prokaryotes > Bacteria > Chlamydiota > Chlamydia)
Projected from a reference pathway through KEGG orthologs, so not all of it need apply to this organism.
Class: Genetic Information Processing > Replication and repair

DNA mismatch repair (MMR) is a highly conserved biological pathway that plays a key role in maintaining genomic stability. MMR corrects DNA mismatches generated during DNA replication, thereby preventing mutations from becoming permanent in dividing cells. MMR also suppresses homologous recombination and was recently shown to play a role in DNA damage signaling. Defects in MMR are associated with genome-wide instability, predisposition to certain types of cancer including HNPCC, resistance to certain chemotherapeutic agents, and abnormalities in meiosis and sterility in mammalian systems. The Escherichia coli MMR pathway has been extensively studied and is well characterized. In E. coli, the mismatch-activated MutS-MutL-ATP complex licenses MutH to incise the nearest unmethylated GATC sequence. UvrD and an exonuclease generate a gap. This gap is filled by pol III and DNA ligase. The GATC sites are then methylated by Dam. Several human MMR proteins have been identified based on their homology to E. coli MMR proteins. These include human homologs of MutS and MutL. Although E. coli MutS and MutL proteins are homodimers, human MutS and MutL homologs are heterodimers. The role of hemimethylated dGATC sites as a signal for strand discrimination is not conserved from E. coli to human. Human MMR is presumed to be nick-directed in vivo, and is thought to discriminate daughter and template strands using a strand-specific nick.

Genes:
- SOTONG1_00845: DNA mismatch repair protein MutS [K03555]
- SOTONG1_00609: DNA mismatch repair protein [K03572]
- SOTONG1_00644: DNA-dependent helicase II [K03657; EC 5.6.2.4]
- SOTONG1_00344: exodeoxyribonuclease VII large subunit [K03601; EC 3.1.11.6]
- SOTONG1_00345: exodeoxyribonuclease VII small subunit [K03602; EC 3.1.11.6]
- SOTONG1_00473: ssDNA exonuclease RecJ [K07462; EC 3.1.-.-]
- SOTONG1_00046: single-stranded DNA-binding protein [K03111]
- SOTONG1_00578: DNA polymerase III subunit alpha [K02337; EC 2.7.7.7]
- SOTONG1_00078: DNA polymerase III subunit beta [K02338; EC 2.7.7.7]
- SOTONG1_00192: DNA polymerase III subunit delta' [K02343; EC 2.7.7.7]
- SOTONG1_00350: DNA polymerase III subunits gamma and tau [K02343; EC 2.7.7.7]
- SOTONG1_00049: hypothetical protein [K02340; EC 2.7.7.7]
- SOTONG1_00270: DNA polymerase III subunit epsilon [K02342; EC 2.7.7.7]
- SOTONG1_00568: DNA polymerase III subunit epsilon [K02342; EC 2.7.7.7]
- SOTONG1_00149: NAD-dependent DNA ligase LigA [K01972; EC 6.5.1.2]
